Reactions with no subsystem in Helicobacter pylori 908
Subsystem of AGORA2 Helicobacter pylori 908, a genome-scale metabolic model of Helicobacter pylori 908, version 2.01. It holds 1 reaction.

- 0.0030965 10-Formyltetrahydrofolate + 0.0030965 2-Demethylmenaquinone 8 + 0.0030965 5-Methyltetrahydrofolate + 0.0030965 acyl carrier protein + 0.025011 Peptidoglycan polymer (n subunits) + 0.0030965 Adenosylcobalamin + 0.42793 L-alanine + 0.0030965 S-Adenosyl-L-methionine + 0.2467 L-arginine + 0.20083 L-asparagine + 0.20083 L-aspartate + 40.1102 ATP + 0.0030965 calcium(2+) + 0.0030965 Chloride + 0.010648 cardiolipin (tetraoctadecanoyl, n-C18:0) + 0.010648 cardiolipin (14-methyl-hexadecanoyl, anteiso-C17) + 0.010648 cardiolipin (15-methyl-hexadecanoyl, iso-C17) + 0.0030965 CoA + 0.0030965 Co2+ + 0.025011 core oligosaccharide lipid A + 0.084104 CTP + 0.0030965 Cu2+ + 0.076147 L-cysteine + 0.019451 dATP + 0.012594 dCTP + 0.012594 dGTP + DNA replication + 0.02504 dTDP-L-rhamnose + 0.019451 dTTP + 0.0030965 FAD + 0.0030965 Fe2+ + 0.0030965 Fe3+ + 0.21909 L-glutamine + 0.21909 L-glutamate + 0.50987 Glycine + 0.0030965 Reduced glutathione + 0.13541 GTP + 35.5403 H2O + 0.079264 L-histidine + 0.2418 L-isoleucine + 0.0030965 potassium + 0.02504 KDO(2)-lipid IV(A) with laurate + 0.37539 L-leucine + 0.28544 L-lysine + 0.1278 L-methionine + 0.0030965 magnesium + 0.0030965 Mn2+ + 0.0030965 Menaquinone 8 + 0.0030965 NAD+ + 0.0030965 NADP+ + 0.010648 phosphatidylethanolamine (dioctadecanoyl, n-C18:0) + 0.010648 Phosphatidylethanolamine (14-methyl-hexadecanoyl, anteiso-C17) + 0.010648 Phosphatidylethanolamine (15-methyl-hexadecanoyl, iso-C17) + 0.010648 Phosphatidylglycerol (dioctadecanoyl, n-C18:0) + 0.010648 Phosphatidylglycerol (14-methyl-hexadecanoyl, anteiso-C17) + 0.010648 Phosphatidylglycerol (15-methyl-hexadecanoyl, iso-C17) + 0.15452 L-phenylalanine + 0.0030965 Protoheme + 0.18435 L-proline + Protein biosynthesis + 0.0030965 Putrescine + 0.0030965 Pyridoxal 5-phosphate + 0.0030965 Ubiquinone-8 + 0.0030965 Riboflavin + RNA transcription + 0.17946 L-serine + 0.0030965 Siroheme + 0.0030965 sulfate + 0.0030965 Spermidine + 0.0030965 5,6,7,8-Tetrahydrofolate + 0.0030965 Thiamine diphosphate + 0.21107 L-threonine + 0.047202 L-tryptophan + 0.12068 L-tyrosine + 0.025011 Undecaprenyl diphosphate + 0.090832 UTP + 0.35223 L-valine + 0.0030965 Zinc → 0.025011 Peptidoglycan polymer (n-1 subunits) + 40 ADP + 0.0030965 apoprotein + Produced biomass + 0.0030965 Cobinamide + 0.0030965 5,6-Dimethylbenzimidazole + 40 H+ + 39.9969 phosphate + 0.48461 Diphosphate in the cytoplasm. bio1, no gene assigned.